Carbon fixation in photosynthetic organisms in Geobacillus sp. (strain Y412MC61)
Subsystem of Path2Models BMID000000141222, a genome-scale metabolic model of Geobacillus sp. (strain Y412MC61). It holds 23 reactions and 38 genes.
The model assigns no subsystems; reactions are grouped by the KEGG pathway of their KEGG reaction, so a group may be only a fragment of its pathway. Arrows are two-way because the pipeline did not curate directions.

1. D-fructose-1,6-bisphosphate D-glyceraldehyde-3-phosphate-lyase (glycerone-phosphate-forming) (MNXR2184_i), EC 4.1.2.13
   D-fructofuranose 1,6-bisphosphate(4-) ⇌ D-glyceraldehyde 3-phosphate + glycerone phosphate  (intracellular)
   Genes: GYMC61_3443 or MetaCyc_GI3L_3560_MONOMER
   KEGG R01068, R01070

2. D-glyceraldehyde-3-phosphate:NAD+ oxidoreductase (phosphorylating) (MNXR2549_i), EC 1.2.1.12, 1.2.1.13, 1.2.1.59
   H(+) + NADH(2-) + 3-phosphonato-D-glyceroyl phosphate(4-) ⇌ D-glyceraldehyde 3-phosphate + NAD(+) + phosphate  (intracellular)
   Genes: GYMC61_0790 or GYMC61_3137 or MetaCyc_GI3L_842_MONOMER or MetaCyc_GI3L_3252_MONOMER
   KEGG R01061

3. D-glyceraldehyde-3-phosphate aldose-ketose-isomerase (MNXR5115_i), EC 5.3.1.1
   glycerone phosphate ⇌ D-glyceraldehyde 3-phosphate  (intracellular)
   Genes: GYMC61_3135 or MetaCyc_GI3L_3250_MONOMER
   KEGG R01015

4. Sedoheptulose-7-phosphate:D-glyceraldehyde-3-phosphate glycolaldehyde transferase (MNXR56324_i), EC 2.2.1.1
   sedoheptulose 7-phosphate(2-) + D-glyceraldehyde 3-phosphate ⇌ D-xylulose 5-phosphate(2-) + D-ribose 5-phosphate  (intracellular)
   Genes: GYMC61_2122 or MetaCyc_GI3L_301_MONOMER or MetaCyc_GI3L_1610_MONOMER or MetaCyc_GI3L_1926_MONOMER or MetaCyc_GI3L_2215_MONOMER or MetaCyc_GI3L_2958_MONOMER or MetaCyc_GI3L_3435_MONOMER
   KEGG R01641

5. D-ribose-5-phosphate aldose-ketose-isomerase (MNXR55894_i), EC 5.3.1.20, 5.3.1.6
   D-ribulose 5-phosphate(2-) ⇌ D-ribose 5-phosphate  (intracellular)
   Genes: GYMC61_3427 or MetaCyc_GI3L_3544_MONOMER
   KEGG R01056

6. D-Ribulose-5-phosphate 3-epimerase (MNXR4653_i), EC 5.1.3.1
   D-xylulose 5-phosphate(2-) ⇌ D-ribulose 5-phosphate(2-)  (intracellular)
   Genes: GYMC61_1959 or MetaCyc_GI3L_2052_MONOMER
   KEGG R01529

7. ATP:D-ribulose-5-phosphate 1-phosphotransferase (MNXR8268_i), EC 2.7.1.19
   H(+) + D-ribulose 1,5-bisphosphate(4-) + ADP ⇌ D-ribulose 5-phosphate(2-) + ATP  (intracellular)
   KEGG R01523

8. D-Fructose 6-phosphate:D-glyceraldehyde-3-phosphate glycolaldehyde transferase (MNXR35646_i), EC 2.2.1.1
   D-xylulose 5-phosphate(2-) + D-erythrose 4-phosphate(2-) ⇌ D-glyceraldehyde 3-phosphate + beta-D-fructofuranose 6-phosphate(2-)  (intracellular)
   Genes: GYMC61_2122 or MetaCyc_GI3L_301_MONOMER or MetaCyc_GI3L_1610_MONOMER or MetaCyc_GI3L_1926_MONOMER or MetaCyc_GI3L_2215_MONOMER or MetaCyc_GI3L_2958_MONOMER or MetaCyc_GI3L_3435_MONOMER
   KEGG R01067, R01830

9. D-glyceraldehyde-3-phosphate:NADP+ oxidoreductase (phosphorylating) (MNXR2550_i), EC 1.2.1.13, 1.2.1.59
   H(+) + 3-phosphonato-D-glyceroyl phosphate(4-) + NADPH ⇌ NADP(+) + D-glyceraldehyde 3-phosphate + phosphate  (intracellular)
   Genes: GYMC61_0790 or GYMC61_3137 or MetaCyc_GI3L_3252_MONOMER
   KEGG R01063

10. D-Xylulose 5-phosphate D-glyceraldehyde-3-phosphate-lyase (adding phosphate; acetyl-phosphate-forming) (MNXR5894_i), EC 4.1.2.22, 4.1.2.9
   H2O + acetyl phosphate(2-) + D-glyceraldehyde 3-phosphate ⇌ D-xylulose 5-phosphate(2-) + phosphate  (intracellular)
   KEGG R01621

11. (S)-malate:NADP+ oxidoreductase (MNXR3468_i), EC 1.1.1.299, 1.1.1.82
   H(+) + oxaloacetate + NADPH ⇌ NADP(+) + (S)-malate  (intracellular)
   Genes: GYMC61_0783
   KEGG R00343

12. (S)-malate:NAD+ oxidoreductase (MNXR3464_i), EC 1.1.1.299, 1.1.1.37, 1.1.1.38
   H(+) + NADH(2-) + oxaloacetate ⇌ NAD(+) + (S)-malate  (intracellular)
   Genes: GYMC61_0783 or MetaCyc_GI3L_835_MONOMER
   KEGG R00342

13. (S)-malate:NAD+ oxidoreductase (decarboxylating) (MNXR3470_i), EC 1.1.1.38, 1.1.1.39, 1.1.1.40, 4.1.1.3
   NAD(+) + (S)-malate ⇌ NADH(2-) + CO(2) + pyruvate  (intracellular)
   Genes: GYMC61_2232 or GYMC61_2371 or MetaCyc_GI3L_2326_MONOMER or MetaCyc_GI3L_2465_MONOMER
   KEGG R00214

14. ATP:oxaloacetate carboxy-lyase (transphosphorylating;phosphoenolpyruvate-forming) (MNXR4383_i), EC 4.1.1.49
   CO(2) + ADP + phosphoenolpyruvate ⇌ ATP + oxaloacetate  (intracellular)
   Genes: GYMC61_0658 or MetaCyc_GI3L_710_MONOMER
   KEGG R00341

15. L-Aspartate:2-oxoglutarate aminotransferase (MNXR32641_i), EC 2.6.1.1
   oxaloacetate + L-glutamate ⇌ 2-oxoglutarate + L-aspartate(1-)  (intracellular)
   Genes: GYMC61_0507 or MetaCyc_GI3L_542_MONOMER or MetaCyc_GI3L_2697_MONOMER
   KEGG R00355

16. L-Alanine:2-oxoglutarate aminotransferase (MNXR32635_i), EC 2.6.1.2
   pyruvate + L-glutamate ⇌ 2-oxoglutarate + L-alanine zwitterion  (intracellular)
   Genes: GYMC61_0765 or GYMC61_3512 or GYMC61_0507
   KEGG R00258

17. phosphate:oxaloacetate carboxy-lyase (adding phosphate;phosphoenolpyruvate-forming) (MNXR4381_i), EC 4.1.1.31
   H(+) + oxaloacetate + phosphate ⇌ CO(2) + H2O + phosphoenolpyruvate  (intracellular)
   Genes: GYMC61_0658
   KEGG R00345

18. (S)-Malate:NADP+ oxidoreductase(oxaloacetate-decarboxylating) (MNXR3471_i), EC 1.1.1.38, 1.1.1.39, 1.1.1.40, 4.1.1.3
   CO(2) + pyruvate + NADPH ⇌ NADP(+) + (S)-malate  (intracellular)
   Genes: MetaCyc_GI3L_2465_MONOMER
   KEGG R00216

19. 3-phospho-D-glycerate carboxy-lyase (dimerizing; D-ribulose-1,5-bisphosphate-forming) (MNXR4589_i), EC 4.1.1.39
   2 H(+) + 2 3-phospho-D-glycerate ⇌ D-ribulose 1,5-bisphosphate(4-) + CO(2) + H2O  (intracellular)
   Genes: MetaCyc_GI3L_1838_MONOMER
   KEGG R00024

20. D-Fructose-1,6-bisphosphate 1-phosphohydrolase (MNXR39683_i), EC 3.1.3.11
   H2O + D-fructofuranose 1,6-bisphosphate(4-) ⇌ beta-D-fructofuranose 6-phosphate(2-) + phosphate  (intracellular)
   Genes: GYMC61_3440 or GYMC61_0777 or MetaCyc_GI3L_3557_MONOMER
   KEGG R00762, R04780

21. Sedoheptulose 1,7-bisphosphate D-glyceraldehyde-3-phosphate-lyase (MNXR2186_i), EC 4.1.2.-, 4.1.2.13
   D-erythrose 4-phosphate(2-) + glycerone phosphate ⇌ sedoheptulose 1,7-bisphosphate(4-)  (intracellular)
   Genes: GYMC61_3443 or MetaCyc_GI3L_3560_MONOMER
   KEGG R01829

22. Sedoheptulose 1,7-bisphosphate 1-phosphohydrolase (MNXR6398_i), EC 3.1.3.11, 3.1.3.37
   sedoheptulose 7-phosphate(2-) + phosphate ⇌ sedoheptulose 1,7-bisphosphate(4-) + H2O  (intracellular)
   Genes: MetaCyc_GI3L_3557_MONOMER
   KEGG R01845

23. ATP:3-phospho-D-glycerate 1-phosphotransferase (MNXR4189_i), EC 2.7.2.3
   3-phosphonato-D-glyceroyl phosphate(4-) + ADP ⇌ 3-phospho-D-glycerate + ATP  (intracellular)
   Genes: GYMC61_3136 or MetaCyc_GI3L_3251_MONOMER
   KEGG R01512

Genes: GYMC61_3443, MetaCyc_GI3L_3560_MONOMER, GYMC61_0790, GYMC61_3137, MetaCyc_GI3L_842_MONOMER, MetaCyc_GI3L_3252_MONOMER, GYMC61_3135, MetaCyc_GI3L_3250_MONOMER, GYMC61_3440, GYMC61_0777, MetaCyc_GI3L_3557_MONOMER, GYMC61_3136, MetaCyc_GI3L_3251_MONOMER, GYMC61_0658, MetaCyc_GI3L_710_MONOMER, GYMC61_0783, MetaCyc_GI3L_835_MONOMER, GYMC61_2122, MetaCyc_GI3L_301_MONOMER, MetaCyc_GI3L_1610_MONOMER, MetaCyc_GI3L_1926_MONOMER, MetaCyc_GI3L_2215_MONOMER, MetaCyc_GI3L_2958_MONOMER, MetaCyc_GI3L_3435_MONOMER, GYMC61_3427, MetaCyc_GI3L_3544_MONOMER, GYMC61_1959, MetaCyc_GI3L_2052_MONOMER, GYMC61_0507, MetaCyc_GI3L_542_MONOMER, MetaCyc_GI3L_2697_MONOMER, GYMC61_2232, GYMC61_2371, MetaCyc_GI3L_2326_MONOMER, MetaCyc_GI3L_2465_MONOMER, GYMC61_0765, GYMC61_3512, MetaCyc_GI3L_1838_MONOMER